AGORA2 Escherichia coli 2866350: NAD metabolism
Organism: Escherichia coli 2866350
19 reactions and 25 genes.

reaction | equation | compartment | EC | gene rule | PMID
L-aspartate oxidase | L-aspartate + Water + O2 => Hydrogen peroxide + Ammonium + Oxaloacetate | cytosol | 1.4.3.16 | EC2866350_RS15300 or WP_001094514.1 | -
L-aspartate oxidase | L-aspartate + Fumarate => proton + Iminoaspartate + Succinate | cytosol | 1.4.3.16 | - | -
quinolinate synthase | Dihydroxyacetone phosphate + Iminoaspartate => 2 Water + hydrogenphosphate + quinolinate(2-) | cytosol | 4.1.99.- | 1116027.3.1009.peg | -
Nicotinate-Nucleotide Diphosphorylase (Carboxylating) | 2 proton + 5-Phospho-alpha-D-ribose 1-diphosphate + quinolinate(2-) => Carbon dioxide + Nicotinate D-ribonucleotide + Diphosphate | cytosol | 2.4.2.19 | 1116027.3.375.peg | -
Nicotinate-Nucleotide Adenylyltransferase | ATP + proton + Nicotinate D-ribonucleotide => Deamino-NAD+ + Diphosphate | cytosol | 2.7.7.1, 2.7.7.18 | 1116027.3.887_4.peg | -
NAD synthase (nh3) | ATP + Deamino-NAD+ + Ammonium => AMP + proton + Nicotinamide adenine dinucleotide + Diphosphate | cytosol | 6.3.1.5, 6.3.5.1 | 1116027.3.2162.peg | -
NAD Synthase (Glutamine-Hydrolysing) | ATP + Deamino-NAD+ + L-glutamine + Water => AMP + L-glutamate + proton + Nicotinamide adenine dinucleotide + Diphosphate | cytosol | 6.3.5.1 | WP_000970133.1 | -
Nicotinate-nucleotide dimethylbenzimidazole phosphoribosyltransferase | 5,6-Dimethylbenzimidazole + Nicotinate D-ribonucleotide => N1-(5-Phospho-alpha-D-ribosyl)-5,6-dimethylbenzimidazole + proton + Nicotinate | cytosol | 2.4.2.21 | EC2866350_RS12570 or WP_001193784.1 | -
NAPRTase | proton + Nicotinate + 5-Phospho-alpha-D-ribose 1-diphosphate => Nicotinate D-ribonucleotide + Diphosphate | cytosol | 2.4.2.11 | EC2866350_RS06560 or WP_001297200.1 | -
Nicotinate D-Ribonucleotide Phosphohydrolase | Water + Nicotinate D-ribonucleotide => Nicotinate D-ribonucleoside + hydrogenphosphate | cytosol | 3.1.3.-, 3.1.3.5 | EC2866350_RS03885 | -
nucleotide phosphatase | proton + Nicotinate + alpha-D-Ribose 1-phosphate <=> Nicotinate D-ribonucleoside + hydrogenphosphate | cytosol | 2.4.2.1 | EC2866350_RS25770 or WP_000224877.1 | -
L-aspartate oxidase | L-aspartate + O2 => Hydrogen peroxide + proton + Iminoaspartate | cytosol | 1.4.3.16 | 1116027.3.2969.peg | -
NAD Kinase | ATP + Nicotinamide adenine dinucleotide => ADP + proton + Nicotinamide adenine dinucleotide phosphate | cytosol | 2.7.1.23 | EC2866350_RS15505 | -
NAD kinase (dTTP) | dTTP + Nicotinamide adenine dinucleotide => dTDP + proton + Nicotinamide adenine dinucleotide phosphate | cytosol | 2.7.1.23 | EC2866350_RS15505 | -
nicotinamide-nucleotide adenylyltransferase | ATP + proton + NMN => Nicotinamide adenine dinucleotide + Diphosphate | cytosol | 2.7.7.1, 2.7.7.18 | EC2866350_RS25800 or EC2866350_RS04560 | -
NMN phosphatase | ADP + proton + NMN => ATP + N-Ribosylnicotinamide | cytosol | 3.1.3.2 | EC2866350_RS25800 or EC2866350_RS01525 | -
Purine-Nucleoside Phosphorylase | hydrogenphosphate + N-Ribosylnicotinamide <=> proton + Nicotinamide + alpha-D-Ribose 1-phosphate | cytosol | 2.4.2.-, 2.4.2.1 | EC2866350_RS25770 or WP_000224877.1 | -
nicotinamidase | Water + Nicotinamide => Nicotinate + Ammonium | cytosol | 3.5.1.19 | EC2866350_RS11340 | -
NAD(P) transhydrogenase (B-specific) | Nicotinamide adenine dinucleotide + Nicotinamide adenine dinucleotide phosphate - reduced <=> Nicotinamide adenine dinucleotide - reduced + Nicotinamide adenine dinucleotide phosphate | cytosol | 1.6.1.1 | (WP_001120810.1 or EC2866350_RS23255) or EC2866350_RS10465 or (WP_000014036.1 or EC2866350_RS10460) | -